One subsystem of 1232438.0 (lanl/friendlyNets), a genome-scale metabolic model of Clostridiales bacterium VE202-01: 5 reactions and 3 genes.
The model file names no subsystems; reactions are grouped by the subsystem or pathway that their identifiers have in BiGG, VMH, KEGG or MetaCyc, so a group may be only a fragment of its pathway.

- 2,3-Dihydroxy-3-methylvalerate + NADP ⇌ (R)-3-Hydroxy-3-methyl-2-oxopentanoate + NADPH + H+ in the cytosol. (R)-2,3-Dihydroxy-3-methylpentanoate:NADP+ oxidoreductase (isomerizing) (EC 1.1.1.86), encoded by MCX7951676.1.
- 2,3-Dihydroxy-3-methylvalerate → H2O + 3MOP in the cytosol. (R)-2,3-Dihydroxy-3-methylpentanoate hydro-lyase (EC 4.2.1.9), encoded by MCX7951675.1.
- NADP + 2,3-Dihydroxy-isovalerate ⇌ 2-Oxo-3-hydroxyisovalerate + NADPH + H+ in the cytosol. (R)-2,3-Dihydroxy-3-methylbutanoate:NADP+ oxidoreductase (isomerizing) (EC 1.1.1.86), encoded by MCX7951676.1.
- Pyruvate + H+ + 2-Oxobutyrate → 2-Aceto-2-hydroxybutanoate + CO2 in the cytosol. pyruvate:2-oxobutanoate acetaldehydetransferase (decarboxylating) (EC 2.2.1.6), encoded by MCX7951674.1.
- 2-isopropyl-3-oxosuccinate + H+ → CO2 + 4MOP in the cytosol. 2-Oxo-4-methyl-3-carboxypentanoate decarboxylation, no gene assigned.

Subsystem: Valine, leucine and isoleucine biosynthesis